Terpenoid backbone biosynthesis in an organism or community that the file does not name
Subsystem of ModelinRefCondition_glyald (SystemsBioinformatics/cbmpy), a genome-scale metabolic model of an organism or community that the file does not name. It holds 3 reactions.
The model file names no subsystems; reactions are grouped by the subsystem or pathway that their identifiers have in BiGG, VMH, KEGG or MetaCyc, so a group may be only a fragment of its pathway.

reaction | equation | compartment | EC | gene rule | PMID
2C-methyl-D-erythritol 2,4 cyclodiphosphate dehydratase | NADPH + 2-C-methyl-D-erythritol 2,4-cyclodiphosphate -> H2O + NADP+ + 1-hydroxy-2-methyl-2-(E)-butenyl 4-diphosphate | cytosol | - | - | -
1-hydroxy-2-methyl-2-(E)-butenyl 4-diphosphate reductase (ipdp) | H+ + NADPH + 1-hydroxy-2-methyl-2-(E)-butenyl 4-diphosphate -> H2O + NADP+ + Isopentenyl diphosphate | cytosol | 1.17.1.2 | - | -
1-hydroxy-2-methyl-2-(E)-butenyl 4-diphosphate reductase (dmpp) | H+ + NADPH + 1-hydroxy-2-methyl-2-(E)-butenyl 4-diphosphate -> H2O + NADP+ + Dimethylallyl diphosphate | cytosol | 1.17.1.2 | - | -